Path2Models BMID000000142674: Carbon fixation pathways in prokaryotes
Organism: Acinetobacter baumannii TYTH-1
26 reactions and 62 genes.
The model assigns no subsystems; reactions are grouped by the KEGG pathway of their KEGG reaction, so a group may be only a fragment of its pathway. Arrows are two-way because the pipeline did not curate directions.

1. Succinate:CoA ligase (ADP-forming), EC 6.2.1.4, 6.2.1.5
   ADP + phosphate + succinyl-CoA(5-) <=> CoA + succinate(2-) + ATP  (intracellular)
   Genes: M3Q_3184 or M3Q_3185 or M3Q_3311 or M3Q_3312

2. Succinate:(acceptor) oxidoreductase, EC 1.3.5.1, 1.3.99.1
   H(+) + succinate(2-) + FAD <=> H(+) + FADH2 + fumarate(2-)  (intracellular)
   Genes: M3Q_3189 or M3Q_3190 or M3Q_3191 or M3Q_3192

3. (S)-malate hydro-lyase (fumarate-forming), EC 4.2.1.2
   H2O + fumarate(2-) <=> (S)-malate  (intracellular)
   Genes: M3Q_2457 or M3Q_736

4. (S)-malate:NAD+ oxidoreductase, EC 1.1.1.299, 1.1.1.37, 1.1.1.38
   H(+) + NADH(2-) + oxaloacetate <=> NAD(+) + (S)-malate  (intracellular)
   Genes: M3Q_3453

5. succinyl-CoA:malate CoA-transferase, EC 2.8.3.-
   succinyl-CoA(5-) + (S)-malate <=> (S)-malyl-CoA + succinate(2-)  (intracellular)
   Genes: M3Q_3184 or M3Q_3185 or M3Q_3311 or M3Q_3312

6. (S)-3-Hydroxybutanoyl-CoA:NAD+ oxidoreductase, EC 1.1.1.157, 1.1.1.211, 1.1.1.35
   H(+) + NADH(2-) + acetoacetyl-CoA(4-) <=> (S)-3-hydroxybutanoyl-CoA(4-) + NAD(+)  (intracellular)
   Genes: M3Q_3339 or M3Q_566 or M3Q_1704 or M3Q_1749

7. (S)-3-Hydroxybutanoyl-CoA hydro-lyase, EC 4.2.1.-, 4.2.1.116, 4.2.1.17, 4.2.1.55
   H2O + crotonoyl-CoA(4-) <=> (S)-3-hydroxybutanoyl-CoA(4-)  (intracellular)
   Genes: M3Q_1702 or M3Q_3339 or M3Q_339 or M3Q_566

8. 5-methyltetrahydrofolate:NAD+ oxidoreductase, EC 1.5.1.20
   H(+) + NADH(2-) + (6R)-5,10-methylenetetrahydrofolate <=> 5-methyltetrahydrofolate(2-) + NAD(+)  (intracellular)
   Genes: M3Q_2218 or M3Q_2803

9. isocitrate hydro-lyase (cis-aconitate-forming), EC 4.2.1.3
   H2O + cis-aconitate(3-) <=> isocitrate(3-)  (intracellular)
   Genes: M3Q_2577 or M3Q_312 or M3Q_806

10. Isocitrate:NADP+ oxidoreductase (decarboxylating), EC 1.1.1.42
   CO(2) + 2-oxoglutarate + NADPH <=> NADP(+) + isocitrate(3-)  (intracellular)
   Genes: M3Q_2989 or M3Q_2991

11. 3-oxopropanoate:NADP+ oxidoreductase (CoA-malonylating), EC 1.2.1.-, 1.2.1.18, 1.2.1.75
   H(+) + malonyl-CoA(5-) + NADPH <=> CoA + 3-oxopropanoate + NADP(+)  (intracellular)
   Genes: M3Q_2705 or M3Q_2882 or M3Q_335

12. 5,10-methylenetetrahydrofolate:NADP+ oxidoreductase, EC 1.5.1.5
   (6R)-5,10-methylenetetrahydrofolate + NADP(+) <=> (6R)-5,10-methenyltetrahydrofolate + NADPH  (intracellular)
   Genes: M3Q_3150

13. 5,10-Methenyltetrahydrofolate 5-hydrolase (decyclizing), EC 3.5.4.9, 6.3.4.3
   H2O + (6R)-5,10-methenyltetrahydrofolate <=> H(+) + 10-formyltetrahydrofolate(2-)  (intracellular)
   Genes: M3Q_3150

14. Formate:tetrahydrofolate ligase (ADP-forming), EC 3.5.4.9, 6.3.4.3
   ATP + formate + (6S)-5,6,7,8-tetrahydrofolate <=> 10-formyltetrahydrofolate(2-) + ADP + phosphate  (intracellular)
   Genes: M3Q_1862 or M3Q_2636 or M3Q_3082

15. citrate hydro-lyase (cis-aconitate-forming), EC 4.2.1.3, 4.2.1.4
   H2O + cis-aconitate(3-) <=> citrate  (intracellular)
   Genes: M3Q_2577 or M3Q_312 or M3Q_806

16. acetyl-CoA:oxaloacetate C-acetyltransferase [(pro-S)-carboxymethyl-forming, ADP-phosphorylating], EC 2.3.3.8, 4.1.3.6
   CoA + citrate + ATP <=> acetyl-CoA(4-) + oxaloacetate + ADP + phosphate  (intracellular)
   Genes: M3Q_3193

17. Acetate:CoA ligase (AMP-forming), EC 6.2.1.1
   diphosphate(3-) + AMP + acetyl-CoA(4-) <=> CoA + acetate + ATP  (intracellular)
   Genes: M3Q_2595 or M3Q_337 or M3Q_44

18. ATP:acetate phosphotransferase, EC 2.7.2.1, 2.7.2.15
   acetyl phosphate(2-) + ADP <=> acetate + ATP  (intracellular)
   Genes: M3Q_738

19. Acetyl-CoA:acetyl-CoA C-acetyltransferase, EC 2.3.1.16, 2.3.1.9
   CoA + acetoacetyl-CoA(4-) <=> 2 acetyl-CoA(4-)  (intracellular)
   Genes: M3Q_1748 or M3Q_2118 or M3Q_2505 or M3Q_3329 or M3Q_3338

20. acetyl-CoA:phosphate acetyltransferase, EC 2.3.1.8
   CoA + acetyl phosphate(2-) <=> acetyl-CoA(4-) + phosphate  (intracellular)
   Genes: M3Q_737

21. Acetyl-CoA:carbon-dioxide ligase (ADP-forming), EC 6.4.1.2
   H(+) + malonyl-CoA(5-) + ADP + phosphate <=> acetyl-CoA(4-) + ATP + bicarbonate  (intracellular)
   Genes: M3Q_2482 or M3Q_2483 or M3Q_3354 or M3Q_856 or M3Q_1642

22. pyruvate:ferredoxin 2-oxidoreductase (CoA-acetylating), EC 1.2.7.-, 1.2.7.1
   H(+) + CO(2) + reduced ferredoxin + acetyl-CoA(4-) <=> CoA + oxidized ferredoxin + pyruvate  (intracellular)
   Genes: M3Q_2086 or M3Q_2087 or M3Q_2088 or M3Q_2089 or M3Q_3186 or M3Q_3313 or M3Q_3418 or M3Q_63 or M3Q_64

23. 2-oxoglutarate:ferredoxin oxidoreductase (decarboxylating), EC 1.2.7.3
   2 H(+) + CO(2) + 2 reduced ferredoxin + succinyl-CoA(5-) <=> CoA + 2 oxidized ferredoxin + 2-oxoglutarate  (intracellular)
   Genes: M3Q_2089 or M3Q_3186 or M3Q_3187 or M3Q_3188 or M3Q_3313 or M3Q_3314 or M3Q_3418

24. ATP:pyruvate,water phosphotransferase, EC 2.7.9.2
   H2O + pyruvate + ATP <=> 2 H(+) + AMP + phosphoenolpyruvate + phosphate  (intracellular)
   Genes: M3Q_2614

25. phosphate:oxaloacetate carboxy-lyase (adding phosphate;phosphoenolpyruvate-forming), EC 4.1.1.31
   H(+) + oxaloacetate + phosphate <=> CO(2) + H2O + phosphoenolpyruvate  (intracellular)
   Genes: M3Q_192 or M3Q_3144

26. 3-Hydroxypropionyl-CoA hydro-lyase, EC 4.2.1.116, 4.2.1.17
   H2O + acryloyl-CoA(4-) <=> 3-hydroxypropanoyl-CoA(4-)  (intracellular)
   Genes: M3Q_1702 or M3Q_3339 or M3Q_339 or M3Q_566

Genes: M3Q_2595, M3Q_337, M3Q_44, M3Q_3184, M3Q_3185, M3Q_3311, M3Q_3312, M3Q_2457, M3Q_736, M3Q_2577, M3Q_312, M3Q_806, M3Q_3453, M3Q_3339, M3Q_566, M3Q_1704, M3Q_1749, M3Q_1702, M3Q_339, M3Q_1748, M3Q_2118, M3Q_2505, M3Q_3329, M3Q_3338, M3Q_737, M3Q_738, M3Q_2989, M3Q_2991, M3Q_192, M3Q_3144, M3Q_2614, M3Q_2482, M3Q_2483, M3Q_3354, M3Q_856, M3Q_1642, M3Q_2705, M3Q_2882, M3Q_335, M3Q_3189, M3Q_3190, M3Q_3191, M3Q_3192, M3Q_2218, M3Q_2803, M3Q_3150, M3Q_1862, M3Q_2636, M3Q_3082, M3Q_2086, M3Q_2087, M3Q_2088, M3Q_2089, M3Q_3186, M3Q_3313, M3Q_3418, M3Q_63, M3Q_64, M3Q_3193, M3Q_3187, M3Q_3188, M3Q_3314